One subsystem of 6C06 (sirno/niche_expansion_data), a genome-scale metabolic model of an organism or community that the file does not name: 16 reactions and 14 genes.
The model file names no subsystems; reactions are grouped by the subsystem or pathway that their identifiers have in BiGG, VMH, KEGG or MetaCyc, so a group may be only a fragment of its pathway.

reaction | equation | compartment | EC | gene rule | PMID
Homoserine O trans acetylase | Acetyl-CoA + L-Homoserine <-> CoA + O Acetyl L homoserine | cytosol | 2.3.1.31 | - | -
O acetylhomoserine  thiol  lyase | Hydrogen sulfide + O Acetyl L homoserine -> Acetate + H+ + L-Homocysteine | cytosol | 2.5.1.49 | SEED_fig_67572_6_peg_1474 or SEED_fig_67572_6_peg_2946 | -
Methionine synthase | 5-Methyltetrahydrofolate + L-Homocysteine -> H+ + L-Methionine + 5,6,7,8-Tetrahydrofolate | cytosol | 2.1.1.13 | SEED_fig_67572_6_peg_1785 or SEED_fig_67572_6_peg_2354 | -
Methionine adenosyltransferase | ATP + H2O + L-Methionine -> S-Adenosyl-L-methionine + Phosphate + Diphosphate | cytosol | 2.5.1.6 | SEED_fig_67572_6_peg_2686 | -
Cytosine 5 methyltransferase | S-Adenosyl-L-methionine + Cytosine <-> S-Adenosyl-L-homocysteine + H+ + 5-Methylcytosine | cytosol | 2.1.1.37 | SEED_fig_67572_6_peg_129 | -
S-adenosylhomocysteine nucleosidase | S-Adenosyl-L-homocysteine + H2O -> Adenine + S-Ribosyl-L-homocysteine | cytosol | 3.2.2.9 | SEED_fig_67572_6_peg_2018 | -
S-ribosylhomocysteine cleavage enzyme | S-Ribosyl-L-homocysteine -> 4,5-dihydroxy-2,3-pentanedione + L-Homocysteine | cytosol | 4.4.1.21 | SEED_fig_67572_6_peg_1157 | -
4,5-dihydroxy-2,3-pentanedione cyclization (spontaneous) | 4,5-dihydroxy-2,3-pentanedione -> H2O + 4-hydroxy-5-methyl-3(2H)-furanone | cytosol | - | none (spontaneous) | -
METS | 5-Methyltetrahydrofolate + L-Homocysteine -> L-Methionine + 5,6,7,8-Tetrahydrofolate | cytosol | 2.1.1.13 | SEED_fig_67572_6_peg_1785 or SEED_fig_67572_6_peg_2354 | -
Methionine oxidation (spontaneous) | Hydrogen peroxide + L-Methionine -> H2O + L-Methionine Sulfoxide | cytosol | - | none (spontaneous) | -
L-methionine-S-oxide reductase | L-Methionine Sulfoxide + Reduced thioredoxin -> H2O + L-Methionine + Oxidized thioredoxin | cytosol | 1.8.4.14 | SEED_fig_67572_6_peg_1022 or SEED_fig_67572_6_peg_1046 or SEED_fig_67572_6_peg_2423 or SEED_fig_67572_6_peg_640 or (SEED_fig_67572_6_peg_1022 and SEED_fig_67572_6_peg_1046) or (SEED_fig_67572_6_peg_1022 and SEED_fig_67572_6_peg_640) | -
Methionine oxidation 2 (spontaneous) | Hydrogen peroxide + L-Methionine -> H2O + L-methionine-R-sulfoxide | cytosol | - | none (spontaneous) | -
L-methionine-R-sulfoxide reductase | L-methionine-R-sulfoxide + Reduced thioredoxin -> H2O + L-Methionine + Oxidized thioredoxin | cytosol | 1.8.4.14 | SEED_fig_67572_6_peg_1046 or SEED_fig_67572_6_peg_2423 or SEED_fig_67572_6_peg_640 | -
Homoserine O-succinyltransferase | L-Homoserine + Succinyl-CoA -> CoA + O-Succinyl-L-homoserine | cytosol | 2.3.1.46 | SEED_fig_67572_6_peg_2353 | -
O-succinylhomoserine lyase (L-cysteine) | L-Cysteine + O-Succinyl-L-homoserine -> L-Cystathionine + H+ + Succinate | cytosol | 2.5.1.48 | - | -
Cystathionine b-lyase | L-Cystathionine + H2O -> L-Homocysteine + Ammonium + Pyruvate | cytosol | 4.4.1.8 | SEED_fig_67572_6_peg_98 | -

Subsystem: Methionine Metabolism